iSR432 (desmondlun/MOST): Threonine and Lysine Metabolism
Organism: an organism or community that the file does not name
3 reactions.

1. Lysyl-tRNAsynthetase, EC 6.1.1.6
   ATP C10H12N5O13P3 + lys-L + TRNA(Lys) → AMP C10H12N5O7P + L-Lysine-tRNA (Lys) + Diphosphate  (cytosol)

2. diaminopimelateepimerase, EC 5.1.1.7
   26dap-LL ⇌ Meso-2,6-Diaminoheptanedioate  (cytosol)

3. Threonyl-tRNAsynthetase, EC 6.1.1.3
   ATP C10H12N5O13P3 + thr-L + TRNA(Thr) → AMP C10H12N5O7P + Diphosphate + L-Threonyl-tRNA(Thr)  (cytosol)